output_orthofinder_from_IAI1 (PaulineGHG/aucomana), a genome-scale metabolic model of an organism or community that the file does not name: subsystems with one or two reactions (part 6 of 6)

- 3-oxopropanoate + NADPH + H+ → 3-hydroxypropanoate + NADP+ in the cytosol. oxidoreductase subunit of the alternative pyrimidine degradation pathway, encoded by SF1011.
Subsystem: PWY-8120

- (2E,6E)-farnesyl diphosphate + 5 isopentenyl diphosphate → all-trans-octaprenyl diphosphate + 5 diphosphate in the cytosol. octaprenyl diphosphate synthase, encoded by SF3227.
Subsystem: octaprenyl diphosphate biosynthesis

- (2E,6E)-farnesyl diphosphate + 8 isopentenyl diphosphate → di-trans,octa-cis-undecaprenyl diphosphate + 8 diphosphate in the cytosol. undecaprenyl pyrophosphate synthase, encoded by SF0164.
- di-trans,octa-cis-undecaprenyl diphosphate + H2O → H+ + di-trans,octa-cis-undecaprenyl phosphate + phosphate in the cytosol. undecaprenyl pyrophosphate phosphatase, encoded by (SF3098) or (SF0794) or (SF2261) or (SF1671).
Subsystem: di-trans,poly-cis-undecaprenyl phosphate biosynthesis

- H+ + 4-hydroxy-3-heptaprenylbenzoate → 2-heptaprenylphenol + CO2 in the cytosol. 3-octaprenyl-4-hydroxybenzoate decarboxylase, encoded by SF3919.
Subsystem: ubiquinol-7 biosynthesis (prokaryotic)

- H+ + 4-hydroxy-3-decaprenylbenzoate → 2-decaprenylphenol + CO2 in the cytosol. 3-octaprenyl-4-hydroxybenzoate decarboxylase, encoded by SF3919.
Subsystem: ubiquinol-10 biosynthesis (prokaryotic)

- 4-hydroxy-3-nonaprenylbenzoate + H+ → 2-nonaprenylphenol + CO2 in the cytosol. 3-octaprenyl-4-hydroxybenzoate decarboxylase, encoded by SF3919.
Subsystem: ubiquinol-9 biosynthesis (prokaryotic)

- 4-hydroxy-3-nonaprenylbenzoate + H+ → 2-nonaprenylphenol + CO2 in the cytosol. 3-octaprenyl-4-hydroxybenzoate decarboxylase, encoded by SF3919.
Subsystem: plastoquinol-9 biosynthesis II

- FMN + NADH + 2 H+ → FMNH2 + NAD+ in the cytosol. 4-hydroxyphenylacetate 3-monooxygenase small component, Flavin:NADH reductase, encoded by (SF3920) or (SF4373) or (SF1010).
Subsystem: dibenzothiophene desulfurization

- palmitate + CoA + ATP → palmitoyl-CoA + diphosphate + AMP in the cytosol. acyl-CoA synthetase (long-chain-fatty-acid--CoA ligase), encoded by SF1423.
Subsystem: sphingosine and sphingosine-1-phosphate metabolism

- palmitate + CoA + ATP → palmitoyl-CoA + diphosphate + AMP in the cytosol. acyl-CoA synthetase (long-chain-fatty-acid--CoA ligase), encoded by SF1423.
Subsystem: ceramide and sphingolipid recycling and degradation (yeast)

- palmitate + CoA + ATP → palmitoyl-CoA + diphosphate + AMP in the cytosol. acyl-CoA synthetase (long-chain-fatty-acid--CoA ligase), encoded by SF1423.
Subsystem: stearate biosynthesis I (animals and fungi)

- oleate + CoA + ATP → oleoyl-CoA + AMP + diphosphate in the cytosol. acyl-CoA synthetase (long-chain-fatty-acid--CoA ligase), encoded by SF1423.
Subsystem: linoleate biosynthesis II (animals)

- oleate + CoA + ATP → oleoyl-CoA + AMP + diphosphate in the cytosol. acyl-CoA synthetase (long-chain-fatty-acid--CoA ligase), encoded by SF1423.
Subsystem: oleate biosynthesis I (plants)

- arsenate + glutathione + a glutaredoxin dithiol + 2 H+ → arsenous acid + a [glutaredoxin]-glutathione disulfide + H2O in the cytosol. arsenate reductase, encoded by SF3536.
Subsystem: arsenate detoxification III

- arsenate + glutathione + a glutaredoxin dithiol + 2 H+ → arsenous acid + a [glutaredoxin]-glutathione disulfide + H2O in the cytosol. arsenate reductase, encoded by SF3536.
Subsystem: arsenic detoxification (yeast)

- arsenate + glutathione + a glutaredoxin dithiol + 2 H+ → arsenous acid + a [glutaredoxin]-glutathione disulfide + H2O in the cytosol. arsenate reductase, encoded by SF3536.
Subsystem: arsenic detoxification (plants)

- 2-chloro-cis-dienelactone + H2O → H+ + 2-chloromaleylacetate in the cytosol. putative enzyme, encoded by SF3046.
Subsystem: 3,5-dichlorocatechol degradation

- trans-dienelactone + H2O → H+ + 2-maleylacetate in the cytosol. putative enzyme, encoded by SF3046.
Subsystem: 3-chlorocatechol degradation I (ortho)

- 5-chloro-trans-dienelactone + H2O → 5-chloromaleylacetate + H+ in the cytosol. putative enzyme, encoded by SF3046.
Subsystem: 4,5-dichlorocatechol degradation

- 2,5-dichloro-trans-dienelactone + H2O → 2,5-dichloromaleylacetate + H+ in the cytosol. putative enzyme, encoded by SF3046.
Subsystem: 3,4,6-trichlorocatechol degradation

- a guanine34 in tRNA + preQ1 → a 7-aminomethyl-7-deazaguanosine34 in tRNA + guanine in the cytosol. tRNA-guanine transglycosylase, encoded by SF0343.
- S-adenosyl-L-methionine + a 7-aminomethyl-7-deazaguanosine34 in tRNA → an epoxyqueuosine34 in tRNA + adenine + L-methionine + H+ in the cytosol. S-adenosylmethionine:tRNA ribosyltransferase-isomerase, encoded by SF0342.
Subsystem: queuosine biosynthesis III (queuosine salvage)

- α-D-Kdo-(2→4)-α-D-Kdo-(2→6)-lipid A (E. coli) + 4-amino-4-deoxy-α-L-arabinopyranosyl ditrans,octacis-undecaprenyl phosphate → 4'-α-L-Ara4N-α-Kdo-(2→4)-α-Kdo-(2→6)-[P4'-α-L-ara4N]-lipid A + di-trans,octa-cis-undecaprenyl phosphate in the cytosol. 4-amino-4-deoxy-L-arabinose transferase, encoded by SF2336.
- UDP-4-deoxy-4-formamido-β-L-arabinopyranose + di-trans,octa-cis-undecaprenyl phosphate → 4-deoxy-4-formamido-α-L-arabinopyranosyl ditrans,octacis-undecaprenyl phosphate + UDP in the cytosol. undecaprenyl phosphate-L-Ara4FN transferase, encoded by SF2333.
Subsystem: polymyxin resistance

- (1S,2R)-1-C-(indol-3-yl)glycerol 3-phosphate ⇌ indole + D-glyceraldehyde 3-phosphate in the cytosol. tryptophan synthase, encoded by (SF1264) or (SF1263).
Subsystem: DIBOA-glucoside biosynthesis

- MoO2-molybdopterin cofactor + GTP + H+ → guanylyl molybdenum cofactor + diphosphate in the cytosol. molybdopterin-guanine dinucleotide biosynthesis protein B, encoded by (SF3927) or (SF3928).
Subsystem: guanylyl molybdenum cofactor biosynthesis

- taurine + 2-oxoglutarate + dioxygen → H+ + sulfite + 2-aminoacetaldehyde + succinate + CO2 in the cytosol. taurine dioxygenase, 2-oxoglutarate-dependent, encoded by SF0250.
Subsystem: taurine degradation IV

- L-cysteine + an [L-cysteine desulfurase]-L-cysteine → L-alanine + an [L-cysteine desulfurase]-S-sulfanyl-L-cysteine in the cytosol. cysteine desulfurase (tRNA sulfurtransferase), PLP-dependent, encoded by SF2577.
Subsystem: L-alanine biosynthesis III

- L-cysteine + an [L-cysteine desulfurase]-L-cysteine → L-alanine + an [L-cysteine desulfurase]-S-sulfanyl-L-cysteine in the cytosol. cysteine desulfurase (tRNA sulfurtransferase), PLP-dependent, encoded by SF2577.
Subsystem: tRNA-uridine 2-thiolation (mammalian mitochondria)

- L-cysteine + an [L-cysteine desulfurase]-L-cysteine → L-alanine + an [L-cysteine desulfurase]-S-sulfanyl-L-cysteine in the cytosol. cysteine desulfurase (tRNA sulfurtransferase), PLP-dependent, encoded by SF2577.
Subsystem: tRNA-uridine 2-thiolation (yeast mitochondria)

- L-cysteine + an [L-cysteine desulfurase]-L-cysteine → L-alanine + an [L-cysteine desulfurase]-S-sulfanyl-L-cysteine in the cytosol. cysteine desulfurase (tRNA sulfurtransferase), PLP-dependent, encoded by SF2577.
Subsystem: tRNA-uridine 2-thiolation (cytoplasmic)

- L-cysteine + an [L-cysteine desulfurase]-L-cysteine → L-alanine + an [L-cysteine desulfurase]-S-sulfanyl-L-cysteine in the cytosol. cysteine desulfurase (tRNA sulfurtransferase), PLP-dependent, encoded by SF2577.
Subsystem: tRNA-uridine 2-thiolation (thermophilic bacteria)

- formate + an oxidized hydrogenase 3 → CO2 + a reduced hydrogenase 3 in the cytosol. hydrogenase 3, Fe-S subunit, encoded by SF2741.
Subsystem: methanol oxidation to carbon dioxide

- nitrate [cytosol] + 2 H+ [cytosol] + a menaquinol [cytosol] → nitrite [cytosol] + H2O [cytosol] + a menaquinone [cytosol] + 2 H+ [extracellular]. molybdenum-cofactor-assembly chaperone, encoded by (SF2290) or (SF1230) or (SF1227) or (SF1229) or (SF1228).
Subsystem: nitrate reduction VIII (dissimilatory)

- cytidine + H2O → D-ribofuranose + cytosine in the cytosol. ribonucleoside hydrolase 1, encoded by (SF0630) or (SF2247) or (SF0027).
Subsystem: pyrimidine ribonucleosides salvage III

- H2 + an oxidized unknown electron carrier ⇌ a reduced unknown two electron carrier in the cytosol. hydrogenase 1, encoded by (SF0973) or (SF0974).
Subsystem: hydrogen oxidation I (aerobic)

- D-sedoheptulose 7-phosphate → D-glycero-D-manno-heptose 7-phosphate in the cytosol. D-sedoheptulose 7-phosphate isomerase, encoded by SF0272.
Subsystem: GDP-D-glycero-alpha-D-manno-heptose biosynthesis

- acetyl-CoA + a [carboxyl-carrier protein dimer]-N6-carboxybiotinyl-L-lysine → a [biotin carboxyl-carrier-protein dimer]-N6-biotinyl-L-lysine + malonyl-CoA in the cytosol. putative semialdehyde dehydrogenase, encoded by (SF2392) or (SF2395) or (SF0175).
Subsystem: candicidin biosynthesis

- hydrogencarbonate + H+ ⇌ CO2 + H2O in the cytosol. carbonic anhydrase, encoded by SF0123.
Subsystem: cyanate degradation

- a menaquinone [cytosol] + 2 H+ [cytosol] + H2 [extracellular] ⇌ a menaquinol [cytosol] + 2 H+ [extracellular]. hydrogen:menaquinone oxidoreductase, encoded by (SF3041) or (SF3042) or (SF3044) or (SF3043).
- trimethylamine N-oxide [extracellular] + H+ [extracellular] + a menaquinol [cytosol] → H2O [extracellular] + trimethylamine [extracellular] + a menaquinone [cytosol]. Trimethylamine-N-oxide reductase (menaquinone), encoded by SF0997.
Subsystem: hydrogen to trimethylamine N-oxide electron transfer

- a ubiquinone + sn-glycerol 3-phosphate → an ubiquinol + glycerone phosphate in the cytosol. sn-glycerol 3-phosphate:ubiquinone oxidoreductase, encoded by (SF2325) or (SF3448) or (SF2324) or (SF2323).
Subsystem: glycerol-3-phosphate to cytochrome bo oxidase electron transfer

- trimethylamine N-oxide [extracellular] + H+ [extracellular] + a menaquinol [cytosol] → H2O [extracellular] + trimethylamine [extracellular] + a menaquinone [cytosol]. Trimethylamine-N-oxide reductase (menaquinone), encoded by SF0997.
Subsystem: NADH to trimethylamine N-oxide electron transfer

- 2 an ubiquinol [cytosol] + dioxygen [cytosol] + 4 H+ [cytosol] → 2 a ubiquinone [cytosol] + 4 H+ [extracellular] + 2 H2O [cytosol]. cytochrome bd-II oxidase, encoded by (SF0981) or (SF0563) or (SF3273) or (SF0980) or (SF0564).
Subsystem: NADH to cytochrome bd oxidase electron transfer II

- 2 an ubiquinol [cytosol] + dioxygen [cytosol] + 4 H+ [cytosol] → 2 a ubiquinone [cytosol] + 4 H+ [extracellular] + 2 H2O [cytosol]. cytochrome bd-II oxidase, encoded by (SF0981) or (SF0563) or (SF3273) or (SF0980) or (SF0564).
- a ubiquinone + succinate → an ubiquinol + fumarate in the cytosol. fumarate reductase (anaerobic), encoded by (SF4311) or (SF4312) or (SF0573) or (SF0574).
Subsystem: succinate to cytochrome bd oxidase electron transfer

- (2E,5Z)-tetradecenoyl-CoA ⇌ (3E,5Z)-tetradeca-3,5-dienoyl-CoA in the cytosol. fused 3-hydroxybutyryl-CoA epimerase and delta(3)-cis-delta(2)-trans-enoyl-CoA isomerase and enoyl-CoA hydratase; 3-hydroxyacyl-CoA dehydrogenase, encoded by (SF2419) or (SF3922).
- (3E,5Z)-tetradeca-3,5-dienoyl-CoA + H2O → H+ + (3E,5Z)-tetradecadienoate + CoA in the cytosol. acyl-CoA thioesterase II, encoded by (SF0397) or (SF0561).
Subsystem: oleate beta-oxidation (thioesterase-dependent, yeast)

- D-ribofuranose 5-phosphate + uracil ⇌ pseudouridine 5'-phosphate + H2O in the cytosol. 23S rRNA pseudouridine synthase, encoded by (SF2653) or (SF1090) or (SF2394) or (SF2270) or (SF0053) or (SF3207) or (SF4095) or (SF2804) or (SF2768) or (SF1154).
Subsystem: pseudouridine degradation

- an adenosine37 in tRNA + prenyl diphosphate → N6-(3-methylbut-2-en-1-yl)-adenosine37 in tRNA + diphosphate in the cytosol. delta(2)-isopentenylpyrophosphate tRNA-adenosine transferase, encoded by SF4326.
Subsystem: cis-zeatin biosynthesis

- a ubiquinone [cytosol] + D-glucopyranose [extracellular] → an ubiquinol [cytosol] + D-glucono-1,5-lactone [extracellular]. glucose dehydrogenase, encoded by (SF0787) or (SF0121).
Subsystem: glucose degradation (oxidative)

- nitrite + 3 NAD(P)H + 5 H+ → ammonium + 3 NAD(P)+ + 2 H2O in the cytosol. nitrite reductase, encoded by (SF3385) or (SF3384).
Subsystem: alkylnitronates degradation

- 5'-deoxyadenosine + H2O → 5-deoxy-D-ribose + adenine in the cytosol. 5'-methylthioadenosine/S-adenosylhomocysteine nucleosidase, encoded by SF0151.
Subsystem: 5'-deoxyadenosine degradation II

- N-monoacetylchitobiose 6'-phosphate + H2O → N-acetyl-D-glucosamine 6-phosphate + D-glucosamine in the cytosol. cryptic 6-phospho-beta-glucosidase, encoded by (SF2887) or (SF1494).
Subsystem: chitobiose degradation

- a protein with a disulfide bond + a glutaredoxin dithiol → a protein with reduced L-cysteine residues + an oxidized glutaredoxin in the cytosol. glutaredoxin 1, redox coenzyme for ribonucleotide reductase (RNR1a), encoded by (SF0802) or (SF1070) or (SF3649).
Subsystem: glutathione-glutaredoxin redox reactions

- xanthine + H2O + NAD+ ⇌ urate + NADH + H+ in the cytosol. xanthine dehydrogenase, encoded by (SF2868) or (SF2869).
Subsystem: theophylline degradation

- xanthine + H2O + NAD+ ⇌ urate + NADH + H+ in the cytosol. xanthine dehydrogenase, encoded by (SF2868) or (SF2869).
Subsystem: caffeine degradation III (bacteria, via demethylation)

- 2 S-adenosyl-L-methionine + an [Fe-S] cluster scaffold protein carrying a [4Fe-4S]+2 cluster + 6 H+ + a [lipoyl-carrier protein] N6-octanoyl-L-lysine + 2 a reduced ferredoxin [iron-sulfur] cluster → 4 Fe2+ + 2 an oxidized ferredoxin [iron-sulfur] cluster + a [lipoyl-carrier protein]-N6-[(R)-dihydrolipoyl]-L-lysine + 2 5'-deoxyadenosine + 2 L-methionine + an [Fe-S] cluster scaffold protein + 2 S2- in the cytosol. lipoate synthase, encoded by SF0653.
Subsystem: lipoate biosynthesis and incorporation II

- 2 S-adenosyl-L-methionine + an [Fe-S] cluster scaffold protein carrying a [4Fe-4S]+2 cluster + 6 H+ + a [lipoyl-carrier protein] N6-octanoyl-L-lysine + 2 a reduced ferredoxin [iron-sulfur] cluster → 4 Fe2+ + 2 an oxidized ferredoxin [iron-sulfur] cluster + a [lipoyl-carrier protein]-N6-[(R)-dihydrolipoyl]-L-lysine + 2 5'-deoxyadenosine + 2 L-methionine + an [Fe-S] cluster scaffold protein + 2 S2- in the cytosol. lipoate synthase, encoded by SF0653.
Subsystem: lipoate biosynthesis and incorporation III (Bacillus)

- 2 S-adenosyl-L-methionine + an [Fe-S] cluster scaffold protein carrying a [4Fe-4S]+2 cluster + 6 H+ + a [lipoyl-carrier protein] N6-octanoyl-L-lysine + 2 a reduced ferredoxin [iron-sulfur] cluster → 4 Fe2+ + 2 an oxidized ferredoxin [iron-sulfur] cluster + a [lipoyl-carrier protein]-N6-[(R)-dihydrolipoyl]-L-lysine + 2 5'-deoxyadenosine + 2 L-methionine + an [Fe-S] cluster scaffold protein + 2 S2- in the cytosol. lipoate synthase, encoded by SF0653.
Subsystem: lipoate biosynthesis and incorporation I

- N6-(6-phospho-D-fructosyl)-L-lysine + H2O → β-D-glucose 6-phosphate + L-lysine in the cytosol. fructoselysine-6-P-deglycase, encoded by SF3390.
Subsystem: fructosyllysine and glucosyllysine metabolism

- a 3,5,7,9,11,13,15-hepta-oxo-hexadecanoyl-[PKS-acp] + NADPH + H+ → 9-hydroxy-3,5,7,11,13,15-hexaoxohexadecanoyl-[PKS-acp] + NADP+ in the cytosol. putative oxidoreductase; similar to aldo/keto reductase, encoded by SF1452.
Subsystem: actinorhodin biosynthesis

- succinate [extracellular] + a plastoquinone [cytosol] → fumarate [extracellular] + a plastoquinol [cytosol]. fumarate reductase (anaerobic), encoded by (SF4311) or (SF4312) or (SF0573) or (SF0574).
Subsystem: succinate to plastoquinol oxidase

- succinate [extracellular] + a plastoquinone [cytosol] → fumarate [extracellular] + a plastoquinol [cytosol]. fumarate reductase (anaerobic), encoded by (SF4311) or (SF4312) or (SF0573) or (SF0574).
Subsystem: succinate to chytochrome c oxidase via cytochrome c6

- succinate [extracellular] + a plastoquinone [cytosol] → fumarate [extracellular] + a plastoquinol [cytosol]. fumarate reductase (anaerobic), encoded by (SF4311) or (SF4312) or (SF0573) or (SF0574).
Subsystem: succinate to cytochrome c oxidase via plastocyanin

- ethanol + hydrogen peroxide → 2 H2O + acetaldehyde in the cytosol. hydroperoxidase HPII(III) (catalase), encoded by (SF1496) or (SF4020).
- acetaldehyde + H2O + NAD+ → NADH + 2 H+ + acetate in the cytosol. gamma-Glu-gamma-aminobutyraldehyde dehydrogenase, NAD(P)H-dependent, encoded by SF1305.
Subsystem: ethanol degradation IV

- acetaldehyde + H2O + NAD+ → NADH + 2 H+ + acetate in the cytosol. gamma-Glu-gamma-aminobutyraldehyde dehydrogenase, NAD(P)H-dependent, encoded by SF1305.
Subsystem: ethanol degradation III

- acetaldehyde + H2O + NAD+ → NADH + 2 H+ + acetate in the cytosol. gamma-Glu-gamma-aminobutyraldehyde dehydrogenase, NAD(P)H-dependent, encoded by SF1305.
Subsystem: hypotaurine degradation

- leukotriene-C4 + a proteinogenic amino acid → an α-(γ-L-glutamyl)-L-amino acid + leukotriene-D4 in the cytosol. gamma-glutamyltranspeptidase, encoded by SF3464.
Subsystem: leukotriene biosynthesis

- (indol-3-yl)acetamide + H2O → (indol-3-yl)acetate + ammonium in the cytosol. putative synthetase/amidase, encoded by (SF4339) or (SF0655).
Subsystem: indole-3-acetate biosynthesis III (bacteria)

- (indol-3-yl)acetamide + H2O → (indol-3-yl)acetate + ammonium in the cytosol. putative synthetase/amidase, encoded by (SF4339) or (SF0655).
Subsystem: indole-3-acetate biosynthesis IV (bacteria)

- (indol-3-yl)acetamide + H2O → (indol-3-yl)acetate + ammonium in the cytosol. putative synthetase/amidase, encoded by (SF4339) or (SF0655).
- L-tryptophan + 2-oxoglutarate ⇌ (indol-3-yl)pyruvate + L-glutamate in the cytosol. aspartate aminotransferase, PLP-dependent, encoded by SF0925.
Subsystem: indole-3-acetate biosynthesis II

- S-adenosyl-L-methionine + H+ → CO2 + S-adenosyl 3-(methylsulfanyl)propylamine in the cytosol. S-adenosylmethionine decarboxylase, encoded by SF0117.
- putrescine + S-adenosyl 3-(methylsulfanyl)propylamine ⇌ H+ + spermidine + S-methyl-5'-thioadenosine in the cytosol. spermidine synthase (putrescine aminopropyltransferase), encoded by SF0118.
Subsystem: spermidine biosynthesis I

- S-adenosyl-L-methionine + H+ → CO2 + S-adenosyl 3-(methylsulfanyl)propylamine in the cytosol. S-adenosylmethionine decarboxylase, encoded by SF0117.
Subsystem: spermine biosynthesis

- D-sedoheptulose 1,7-bisphosphate ⇌ glycerone phosphate + D-erythrose 4-phosphate in the cytosol. fructose-bisphosphate aldolase, class II, encoded by (SF2910) or (SF2159).
Subsystem: sedoheptulose bisphosphate bypass

- L-serine + acetyl-CoA → O-acetyl-L-serine + CoA in the cytosol. serine acetyltransferase, encoded by SF3646.
Subsystem: N-3-oxalyl-L-2,3-diaminopropanoate biosynthesis

- L-serine + acetyl-CoA → O-acetyl-L-serine + CoA in the cytosol. serine acetyltransferase, encoded by SF3646.
Subsystem: D-cycloserine biosynthesis

- D-sorbitol 6-phosphate + NAD+ ⇌ keto-D-fructose 6-phosphate + NADH + H+ in the cytosol. sorbitol-6-phosphate dehydrogenase, encoded by SF2728.
Subsystem: D-sorbitol degradation II

- D-sorbitol 6-phosphate + NAD+ ⇌ keto-D-fructose 6-phosphate + NADH + H+ in the cytosol. sorbitol-6-phosphate dehydrogenase, encoded by SF2728.
Subsystem: L-sorbose degradation

- succinate + CoA + ATP ⇌ succinyl-CoA + ADP + phosphate in the cytosol. succinyl-CoA synthetase, encoded by (SF0568) or (SF0569).
Subsystem: pyruvate fermentation to acetate VI

- a ubiquinone + succinate → an ubiquinol + fumarate in the cytosol. fumarate reductase (anaerobic), encoded by (SF4311) or (SF4312) or (SF0573) or (SF0574).
Subsystem: succinate to cytochrome bo oxidase electron transfer

- a ubiquinone + succinate → an ubiquinol + fumarate in the cytosol. fumarate reductase (anaerobic), encoded by (SF4311) or (SF4312) or (SF0573) or (SF0574).
Subsystem: aerobic respiration II (cytochrome c) (yeast)

- succinate semialdehyde + NAD+ + H2O → succinate + NADH + 2 H+ in the cytosol. gamma-Glu-gamma-aminobutyraldehyde dehydrogenase, NAD(P)H-dependent, encoded by SF1305.
Subsystem: 4-aminobutanoate degradation IV

- succinate semialdehyde + NAD+ + H2O → succinate + NADH + 2 H+ in the cytosol. gamma-Glu-gamma-aminobutyraldehyde dehydrogenase, NAD(P)H-dependent, encoded by SF1305.
Subsystem: N-methylpyrrolidone degradation

- H+ + ATP + sulfate ⇌ adenosine 5'-phosphosulfate + diphosphate in the cytosol. sulfate adenylyltransferase, encoded by (SF2775) or (SF2774).
Subsystem: assimilatory sulfate reduction II

- H+ + ATP + sulfate ⇌ adenosine 5'-phosphosulfate + diphosphate in the cytosol. sulfate adenylyltransferase, encoded by (SF2775) or (SF2774).
Subsystem: sulfite oxidation III

- H+ + ATP + sulfate ⇌ adenosine 5'-phosphosulfate + diphosphate in the cytosol. sulfate adenylyltransferase, encoded by (SF2775) or (SF2774).
- sulfite + 3 NADPH + 5 H+ → hydrogen sulfide + 3 H2O + 3 NADP+ in the cytosol. sulfite reductase, encoded by (SF2779) or (SF2780).
Subsystem: assimilatory sulfate reduction III

- D-tagatofuranose 1,6-bisphosphate → glycerone phosphate + D-glyceraldehyde 3-phosphate in the cytosol. tagatose 6-phosphate aldolase 1, encoded by (SF2158) or (SF3167) or (SF2157).
Subsystem: lactose and galactose degradation I

- thiamine + ATP → H+ + thiamine phosphate + ADP in the cytosol. thiamin kinase, encoded by SF1110.
- thiamine phosphate + ATP → thiamine diphosphate + ADP in the cytosol. thiamin-monophosphate kinase, encoded by SF0354.
Subsystem: thiamine salvage I

- 4-methyl-5-(2-phosphooxyethyl)thiazole + 4-amino-2-methyl-5-(diphosphooxymethyl)pyrimidine + H+ → thiamine phosphate + diphosphate in the cytosol. thiamin phosphate synthase (thiamin phosphate pyrophosphorylase), encoded by SF4065.
Subsystem: thiamine diphosphate biosynthesis IV (eukaryotes)

- a 2,3,4-saturated fatty acyl CoA + H2O → a 2,3,4-saturated fatty acid + CoA + H+ in the cytosol. acyl-CoA thioesterase II, encoded by (SF0397) or (SF0561).
Subsystem: acyl-CoA hydrolysis

- an oxidized thioredoxin + NADPH + H+ → a reduced thioredoxin + NADP+ in the cytosol. thioredoxin reductase, FAD/NAD(P)-binding, encoded by SF0847.
Subsystem: thioredoxin pathway

- thiosulfate + hydrogen cyanide → 2 H+ + sulfite + thiocyanate in the cytosol. thiosulfate:cyanide sulfurtransferase (rhodanese), encoded by (SF1313) or (SF3447).
Subsystem: thiosulfate disproportionation IV (rhodanese)

- L-threonine → ammonium + 2-oxobutanoate in the cytosol. catabolic threonine dehydratase, PLP-dependent, encoded by (SF3847) or (SF3157) or (SF3152).
Subsystem: L-threonine degradation V

- L-threonine + NAD+ → L-2-amino-3-oxobutanoate + NADH + H+ in the cytosol. threonine 3-dehydrogenase, NAD(P)-binding, encoded by SF3656.
Subsystem: aminopropanol phosphate biosynthesis II

- L-threonine + NAD+ → L-2-amino-3-oxobutanoate + NADH + H+ in the cytosol. threonine 3-dehydrogenase, NAD(P)-binding, encoded by SF3656.
Subsystem: L-threonine degradation III (to methylglyoxal)

- L-threonine ⇌ glycine + acetaldehyde in the cytosol. L-allo-threonine aldolase, PLP-dependent, encoded by SF0825.
Subsystem: glycine biosynthesis IV

- α,α-trehalose 6-phosphate + H2O → α,α-trehalose + phosphate in the cytosol. trehalose-6-phosphate phosphatase, biosynthetic, encoded by SF1944.
Subsystem: trehalose biosynthesis I

- α,α-trehalose 6-phosphate + H2O → α,α-trehalose + phosphate in the cytosol. trehalose-6-phosphate phosphatase, biosynthetic, encoded by SF1944.
Subsystem: trehalose biosynthesis II

- α,α-trehalose 6-phosphate + H2O → α,α-trehalose + phosphate in the cytosol. trehalose-6-phosphate phosphatase, biosynthetic, encoded by SF1944.
Subsystem: trehalose biosynthesis III

- L-tryptophan + 2-oxoglutarate ⇌ (indol-3-yl)pyruvate + L-glutamate in the cytosol. aspartate aminotransferase, PLP-dependent, encoded by SF0925.
Subsystem: L-tryptophan degradation XIII (Stickland reaction)

- L-tryptophan + 2-oxoglutarate ⇌ (indol-3-yl)pyruvate + L-glutamate in the cytosol. aspartate aminotransferase, PLP-dependent, encoded by SF0925.
Subsystem: indole-3-acetate biosynthesis VI (bacteria)

- L-tryptophan + 2-oxoglutarate ⇌ (indol-3-yl)pyruvate + L-glutamate in the cytosol. aspartate aminotransferase, PLP-dependent, encoded by SF0925.
Subsystem: L-tryptophan degradation IV (via indole-3-lactate)

- L-tryptophan + 2-oxoglutarate ⇌ (indol-3-yl)pyruvate + L-glutamate in the cytosol. aspartate aminotransferase, PLP-dependent, encoded by SF0925.
Subsystem: L-tryptophan degradation VIII (to tryptophol)

- L-tyrosine + 2-oxoglutarate ⇌ 3-(4-hydroxyphenyl)pyruvate + L-glutamate in the cytosol. tyrosine aminotransferase, tyrosine-repressible, PLP-dependent, encoded by (SF4151) or (SF0925).
Subsystem: L-tyrosine degradation V (Stickland reaction)

- L-tyrosine + 2-oxoglutarate ⇌ 3-(4-hydroxyphenyl)pyruvate + L-glutamate in the cytosol. tyrosine aminotransferase, tyrosine-repressible, PLP-dependent, encoded by (SF4151) or (SF0925).
Subsystem: L-tyrosine degradation III

- L-tyrosine + 2-oxoglutarate ⇌ 3-(4-hydroxyphenyl)pyruvate + L-glutamate in the cytosol. tyrosine aminotransferase, tyrosine-repressible, PLP-dependent, encoded by (SF4151) or (SF0925).
Subsystem: rosmarinic acid biosynthesis I

- L-tyrosine + 2-oxoglutarate ⇌ 3-(4-hydroxyphenyl)pyruvate + L-glutamate in the cytosol. tyrosine aminotransferase, tyrosine-repressible, PLP-dependent, encoded by (SF4151) or (SF0925).
Subsystem: (S)-reticuline biosynthesis I

- L-tyrosine + 2-oxoglutarate ⇌ 3-(4-hydroxyphenyl)pyruvate + L-glutamate in the cytosol. tyrosine aminotransferase, tyrosine-repressible, PLP-dependent, encoded by (SF4151) or (SF0925).
Subsystem: L-tyrosine degradation I

- L-tyrosine + 2-oxoglutarate ⇌ 3-(4-hydroxyphenyl)pyruvate + L-glutamate in the cytosol. tyrosine aminotransferase, tyrosine-repressible, PLP-dependent, encoded by (SF4151) or (SF0925).
Subsystem: 4-hydroxyphenylpyruvate biosynthesis

- L-tyrosine + 2-oxoglutarate ⇌ 3-(4-hydroxyphenyl)pyruvate + L-glutamate in the cytosol. tyrosine aminotransferase, tyrosine-repressible, PLP-dependent, encoded by (SF4151) or (SF0925).
Subsystem: L-tyrosine degradation IV (to 4-methylphenol)

- L-tyrosine + 2-oxoglutarate ⇌ 3-(4-hydroxyphenyl)pyruvate + L-glutamate in the cytosol. tyrosine aminotransferase, tyrosine-repressible, PLP-dependent, encoded by (SF4151) or (SF0925).
Subsystem: L-tyrosine degradation II

- L-tyrosine + 2-oxoglutarate ⇌ 3-(4-hydroxyphenyl)pyruvate + L-glutamate in the cytosol. tyrosine aminotransferase, tyrosine-repressible, PLP-dependent, encoded by (SF4151) or (SF0925).
Subsystem: atromentin biosynthesis

- L-tyrosine + 2-oxoglutarate ⇌ 3-(4-hydroxyphenyl)pyruvate + L-glutamate in the cytosol. tyrosine aminotransferase, tyrosine-repressible, PLP-dependent, encoded by (SF4151) or (SF0925).
Subsystem: 4-hydroxybenzoate biosynthesis I (eukaryotes)

- UDP-α-D-glucuronate + H+ → UDP-α-D-xylose + CO2 in the cytosol. fused UDP-L-Ara4N formyltransferase; UDP-GlcA C-4'-decarboxylase, encoded by SF2334.
Subsystem: UDP-alpha-D-xylose biosynthesis

- UDP-N-acetyl-α-D-glucosamine ⇌ UDP-N-acetyl-α-D-mannosamine in the cytosol. UDP-N-acetyl glucosamine-2-epimerase, encoded by SF3860.
Subsystem: poly(glycerol phosphate) wall teichoic acid biosynthesis

- UDP-N-acetyl-α-D-glucosamine ⇌ UDP-N-acetyl-α-D-mannosamine in the cytosol. UDP-N-acetyl glucosamine-2-epimerase, encoded by SF3860.
Subsystem: Escherichia coli serotype O:1B/Salmonella enterica serotype O:42 O antigen biosynthesis

- UDP-N-acetyl-α-D-glucosamine ⇌ UDP-N-acetyl-α-D-mannosamine in the cytosol. UDP-N-acetyl glucosamine-2-epimerase, encoded by SF3860.
Subsystem: poly(ribitol phosphate) wall teichoic acid biosynthesis I (B. subtilis)

- UDP-N-acetyl-α-D-glucosamine ⇌ UDP-N-acetyl-α-D-mannosamine in the cytosol. UDP-N-acetyl glucosamine-2-epimerase, encoded by SF3860.
- UDP-N-acetyl-α-D-mannosamine + 2 NAD+ + H2O → UDP-N-acetyl-α-D-mannosaminuronate + 2 NADH + 3 H+ in the cytosol. UDP-N-acetyl-D-mannosaminuronic acid dehydrogenase, encoded by SF3861.
Subsystem: UDP-N-acetyl-alpha-D-mannosaminouronate biosynthesis

- UDP-N-acetyl-α-D-glucosamine ⇌ UDP-N-acetyl-α-D-mannosamine in the cytosol. UDP-N-acetyl glucosamine-2-epimerase, encoded by SF3860.
Subsystem: Salmonella enterica serotype O:54 O antigen biosynthesis

- UDP-N-acetyl-α-D-glucosamine ⇌ UDP-N-acetyl-α-D-mannosamine in the cytosol. UDP-N-acetyl glucosamine-2-epimerase, encoded by SF3860.
Subsystem: poly(3-O-beta-D-glucopyranosyl-N-acetylgalactosamine 1-phosphate) wall teichoic acid biosynthesis

- UDP-N-acetyl-α-D-glucosamine ⇌ UDP-N-acetyl-α-D-mannosamine in the cytosol. UDP-N-acetyl glucosamine-2-epimerase, encoded by SF3860.
Subsystem: poly(ribitol phosphate) wall teichoic acid biosynthesis II (S. aureus)

- UDP-N-acetyl-α-D-glucosamine ⇌ UDP-N-acetyl-α-D-mannosamine in the cytosol. UDP-N-acetyl glucosamine-2-epimerase, encoded by SF3860.
Subsystem: Escherichia coli serotype O:85/Salmonella enterica serotype O:17 O antigen biosynthesis

- UDP-α-D-glucose ⇌ UDP-α-D-galactose in the cytosol. putative UDP-glucose 4-epimerase, encoded by SF0545.
Subsystem: colanic acid building blocks biosynthesis

- UDP-α-D-glucose ⇌ UDP-α-D-galactose in the cytosol. putative UDP-glucose 4-epimerase, encoded by SF0545.
Subsystem: superpathway of UDP-glucose-derived O-antigen building blocks biosynthesis

- UDP-α-D-glucose ⇌ UDP-α-D-galactose in the cytosol. putative UDP-glucose 4-epimerase, encoded by SF0545.
Subsystem: UDP-alpha-D-galactose biosynthesis

- UDP-α-D-glucose ⇌ UDP-α-D-galactose in the cytosol. putative UDP-glucose 4-epimerase, encoded by SF0545.
Subsystem: mycolyl-arabinogalactan-peptidoglycan complex biosynthesis

- 5-phospho-α-D-ribose 1-diphosphate + uracil → diphosphate + UMP in the cytosol. uracil phosphoribosyltransferase, encoded by SF2542.
Subsystem: pyrimidine nucleobases salvage I

- 2 H+ + H2O + (S)-ureidoglycolate → 2 ammonium + CO2 + glyoxylate in the cytosol. ureidoglycolate hydrolase, encoded by SF0444.
Subsystem: allantoin degradation to glyoxylate II

- (S)-ureidoglycolate → urea + glyoxylate in the cytosol. ureidoglycolate hydrolase, encoded by SF0444.
Subsystem: allantoin degradation to glyoxylate I

- (S)-ureidoglycolate → urea + glyoxylate in the cytosol. ureidoglycolate hydrolase, encoded by SF0444.
Subsystem: allantoin degradation to glyoxylate III

- uroporphyrinogen-III + 4 H+ → coproporphyrinogen III + 4 CO2 in the cytosol. uroporphyrinogen decarboxylase, encoded by SF4069.
Subsystem: heme b biosynthesis IV (Gram-positive bacteria)

- xanthosine + phosphate → xanthine + α-D-ribose-1-phosphate in the cytosol. purine-nucleoside phosphorylase, encoded by SF4416.
- xanthine + 5-phospho-α-D-ribose 1-diphosphate → XMP + diphosphate in the cytosol. guanine-hypoxanthine phosphoribosyltransferase, encoded by SF0286.
Subsystem: xanthine and xanthosine salvage

- D-xylulose + ATP → H+ + D-xylulose 5-phosphate + ADP in the cytosol. xylulokinase, encoded by SF3608.
Subsystem: xylitol degradation

- D-xylulose + ATP → H+ + D-xylulose 5-phosphate + ADP in the cytosol. xylulokinase, encoded by SF3608.
Subsystem: D-arabitol degradation

- D-xylulose + ATP → H+ + D-xylulose 5-phosphate + ADP in the cytosol. xylulokinase, encoded by SF3608.
Subsystem: D-xylose degradation I